A KEGG organism pathway
Organism: Neisseria meningitidis H44/76 (serogroup B) (Prokaryotes > Bacteria > Betaproteobacteria > Neisseria)
Genes are placed on KEGG's reference pathway by orthology. The organism may not use every step.

[Genes]
* mfd (NMBH4476_0932): transcription-repair coupling factor [K03723; EC 5.6.2.4]
* uvrA (NMBH4476_1211): excinuclease ABC, A subunit [K03701]
* uvrB (NMBH4476_0885): excinuclease ABC, B subunit [K03702]
* uvrC (NMBH4476_0889): excinuclease ABC, C subunit [K03703]
* uvrD (NMBH4476_0230): DNA helicase II [K03657; EC 5.6.2.4]
* NMBH4476_1920: DNA polymerase I [K02335; EC 2.7.7.7]
* ligA (NMBH4476_1523): DNA ligase, NAD-dependent [K01972; EC 6.5.1.2]

Name of this pathway: Nucleotide excision repair - Neisseria meningitidis H44/76 (serogroup B)
KEGG pathway nmh03420
Class: Genetic Information Processing > Replication and repair
